Path2Models BMID000000141876: genome-scale metabolic model of Mycoplasma agalactiae (strain PG2)
Generated automatically from KEGG and MetaCyc with the SuBliMinaL Toolbox for the Path2Models project (PMID 24180668). The file also holds 562 placeholder transport steps without genes, one for each metabolite, which are not listed.

The model has 429 reactions, 1066 metabolites and 274 genes. Metabolites by compartment: intracellular 517, extracellular 516, biomass 33.
The model assigns no subsystems; reactions are grouped by the KEGG pathway of their KEGG reaction, so a group may be only a fragment of its pathway. Arrows are two-way because the pipeline did not curate directions.

Subsystems (reactions, genes):
- Reactions with no subsystem: 165, 90
- Purine metabolism: 45, 32
- Pyrimidine metabolism: 34, 31
- Glycolysis / Gluconeogenesis: 26, 32
- Aminoacyl-tRNA biosynthesis: 26, 46
- Pyruvate metabolism: 20, 19
- Pentose phosphate pathway: 19, 20
- One carbon pool by folate: 16, 6
- Methane metabolism: 15, 23
- Citrate cycle (TCA cycle): 14, 7
- Nicotinate and nicotinamide metabolism: 13, 8
- Carbon fixation in photosynthetic organisms: 12, 17
- Carbon fixation pathways in prokaryotes: 12, 15
- Glyoxylate and dicarboxylate metabolism: 8, 5
- Pantothenate and CoA biosynthesis: 8, 6
- Fructose and mannose metabolism: 7, 6
- Glycerolipid metabolism: 7, 8
- Glycerophospholipid metabolism: 7, 11
- Amino sugar and nucleotide sugar metabolism: 6, 7
- Glycine, serine and threonine metabolism: 5, 5
- Valine, leucine and isoleucine degradation: 5, 4
- Pentose and glucuronate interconversions: 5, 8
- Cysteine and methionine metabolism: 5, 7
- Alanine, aspartate and glutamate metabolism: 5, 2
- Ascorbate and aldarate metabolism: 4, 7
- Propanoate metabolism: 4, 8
- Riboflavin metabolism: 4, 2
- Butanoate metabolism: 4, 4
- Starch and sucrose metabolism: 3, 6
- Cyanoamino acid metabolism: 3, 4
- Selenocompound metabolism: 3, 2
- Glutathione metabolism: 3, 2
- Galactose metabolism: 2, 3
- Taurine and hypotaurine metabolism: 2, 7
- Chloroalkane and chloroalkene degradation: 2, 3
- Naphthalene degradation: 2, 3
- Lipoic acid metabolism: 2, 5
- Tyrosine metabolism: 2, 6
- Retinol metabolism: 2, 3
- Folate biosynthesis: 2, 0
- Phenylalanine metabolism: 2, 3
- Inositol phosphate metabolism: 1, 2
- Porphyrin and chlorophyll metabolism: 1, 2
- Thiamine metabolism: 1, 1
- Biosynthesis of ansamycins: 1, 1
- Valine, leucine and isoleucine biosynthesis: 1, 0
- Glucosinolate biosynthesis: 1, 0
- Butirosin and neomycin biosynthesis: 1, 1
- Fatty acid degradation: 1, 3
- Benzoate degradation: 1, 0
- Dioxin degradation: 1, 0
- Xylene degradation: 1, 0

Biomass reaction BIOMASS_REACTION: glycine + L-tyrosine zwitterion + L-aspartate(1-) + L-lysinium(1+) + L-threonine zwitterion + L-isoleucine zwitterion + L-leucine zwitterion + L-valine zwitterion + L-argininium(1+) + L-asparagine zwitterion + glutamate(1-) + L-glutamine zwitterion + L-proline + L-histidine zwitterion + L-alanine zwitterion + L-serine + L-cysteine zwitterion + L-methionine zwitterion + L-phenylalanine + L-tryptophan zwitterion + AMP + GMP(3-) + CMP + UMP(2-) + dAMP + dGMP(2-) + dCMP(2-) + dTMP + glycogen + ATP => ADP + phosphate + biomass